# Fatty acid biosynthesis - Arthrobacter sp. Hiyo4
KEGG pathway arty00061
Organism: Arthrobacter sp. Hiyo4 (Prokaryotes > Bacteria > Actinomycetota > Arthrobacter)
Genes are placed on KEGG's reference pathway by orthology. The organism may not use every step.
Class: Metabolism > Lipid metabolism

Fatty acid biosynthesis, initiation (module M00082, partly present)
1) Acetyl-CoA <=> Malonyl-CoA. Reaction R00742. No gene is listed for this step.
2) Malonyl-CoA => Malonyl-[acyl-carrier protein]. Malonyl-CoA + Acyl-carrier protein <=> CoA + Malonyl-[acyl-carrier protein] (R01626, EC 2.3.1.39). Catalysed by [acyl-carrier-protein] S-malonyltransferase: AHiyo4_28970.
3) From the substrate of step 1: Acetyl-CoA => Acetyl-[acyl-carrier protein]. Reaction R01624. No gene is listed for this step.
4) Acetyl-[acyl-carrier protein] + Malonyl-[acyl-carrier protein] => Acetoacetyl-[acp]. Acetyl-[acyl-carrier protein] + Malonyl-[acyl-carrier protein] <=> Acetoacetyl-[acp] + CO2 + Acyl-carrier protein (R04355, EC 2.3.1.179). Catalysed by 3-oxoacyl-[acyl-carrier-protein] synthase II: AHiyo4_03540, AHiyo4_29000.
Alternative to steps 3-4: Acetyl-CoA + Malonyl-[acyl-carrier protein] => Acetoacetyl-[acp]. Acetyl-CoA + Malonyl-[acyl-carrier protein] <=> Acetoacetyl-[acp] + CoA + CO2 (R10707, EC 2.3.1.180). Catalysed by 3-oxoacyl-[acyl-carrier-protein] synthase III: AHiyo4_28980.

Further reactions
Acetoacetyl-[acp] <=> (3R)-3-Hydroxybutanoyl-[acyl-carrier protein]. (3R)-3-Hydroxybutanoyl-[acyl-carrier protein] + NADP+ <=> Acetoacetyl-[acp] + NADPH + H+ (R04533, EC 1.1.1.100). Catalysed by 3-oxoacyl-[acyl-carrier protein] reductase: AHiyo4_23470, AHiyo4_23880.
Butyryl-[acp] + Malonyl-[acyl-carrier protein] => 3-Oxohexanoyl-[acp]. Butyryl-[acp] + Malonyl-[acyl-carrier protein] <=> 3-Oxohexanoyl-[acp] + CO2 + Acyl-carrier protein (R04952, EC 2.3.1.179). Catalysed by 3-oxoacyl-[acyl-carrier-protein] synthase II: AHiyo4_03540, AHiyo4_29000.
3-Oxohexanoyl-[acp] <=> (3R)-3-Hydroxyhexanoyl-[acyl-carrier protein]. (3R)-3-Hydroxyhexanoyl-[acyl-carrier protein] + NADP+ <=> 3-Oxohexanoyl-[acp] + NADPH + H+ (R04953, EC 1.1.1.100). Catalysed by 3-oxoacyl-[acyl-carrier protein] reductase: AHiyo4_23470, AHiyo4_23880.
Hexanoyl-[acp] + Malonyl-[acyl-carrier protein] => 3-Oxooctanoyl-[acp]. Hexanoyl-[acp] + Malonyl-[acyl-carrier protein] <=> 3-Oxooctanoyl-[acp] + CO2 + Acyl-carrier protein (R04957, EC 2.3.1.179). Catalysed by 3-oxoacyl-[acyl-carrier-protein] synthase II: AHiyo4_03540, AHiyo4_29000.
3-Oxooctanoyl-[acp] <=> (3R)-3-Hydroxyoctanoyl-[acyl-carrier protein]. (3R)-3-Hydroxyoctanoyl-[acyl-carrier protein] + NADP+ <=> 3-Oxooctanoyl-[acp] + NADPH + H+ (R04536, EC 1.1.1.100). Catalysed by 3-oxoacyl-[acyl-carrier protein] reductase: AHiyo4_23470, AHiyo4_23880.
Octanoyl-[acp] + Malonyl-[acyl-carrier protein] => 3-Oxodecanoyl-[acp]. Octanoyl-[acp] + Malonyl-[acyl-carrier protein] <=> 3-Oxodecanoyl-[acp] + CO2 + Acyl-carrier protein (R04960, EC 2.3.1.179). Catalysed by 3-oxoacyl-[acyl-carrier-protein] synthase II: AHiyo4_03540, AHiyo4_29000.
3-Oxodecanoyl-[acp] <=> (3R)-3-Hydroxydecanoyl-[acyl-carrier protein]. (3R)-3-Hydroxydecanoyl-[acyl-carrier protein] + NADP+ <=> 3-Oxodecanoyl-[acp] + NADPH (R04534, EC 1.1.1.100). Catalysed by 3-oxoacyl-[acyl-carrier protein] reductase: AHiyo4_23470, AHiyo4_23880.
Decanoyl-[acp] + Malonyl-[acyl-carrier protein] => 3-Oxododecanoyl-[acp]. Decanoyl-[acp] + Malonyl-[acyl-carrier protein] <=> 3-Oxododecanoyl-[acp] + CO2 + Acyl-carrier protein (R04963, EC 2.3.1.179). Catalysed by 3-oxoacyl-[acyl-carrier-protein] synthase II: AHiyo4_03540, AHiyo4_29000.
3-Oxododecanoyl-[acp] <=> (3R)-3-Hydroxydodecanoyl-[acyl-carrier protein]. (3R)-3-Hydroxydodecanoyl-[acyl-carrier protein] + NADP+ <=> 3-Oxododecanoyl-[acp] + NADPH + H+ (R04964, EC 1.1.1.100). Catalysed by 3-oxoacyl-[acyl-carrier protein] reductase: AHiyo4_23470, AHiyo4_23880.
Dodecanoyl-[acyl-carrier protein] + Malonyl-[acyl-carrier protein] => 3-Oxotetradecanoyl-[acp]. Dodecanoyl-[acyl-carrier protein] + Malonyl-[acyl-carrier protein] <=> 3-Oxotetradecanoyl-[acp] + CO2 + Acyl-carrier protein (R04726, EC 2.3.1.179). Catalysed by 3-oxoacyl-[acyl-carrier-protein] synthase II: AHiyo4_03540, AHiyo4_29000.
3-Oxotetradecanoyl-[acp] <=> (3R)-3-Hydroxytetradecanoyl-[acyl-carrier protein]. (3R)-3-Hydroxytetradecanoyl-[acyl-carrier protein] + NADP+ <=> 3-Oxotetradecanoyl-[acp] + NADPH + H+ (R04566, EC 1.1.1.100). Catalysed by 3-oxoacyl-[acyl-carrier protein] reductase: AHiyo4_23470, AHiyo4_23880.
Tetradecanoyl-[acp] + Malonyl-[acyl-carrier protein] => 3-Oxohexadecanoyl-[acp]. Tetradecanoyl-[acp] + Malonyl-[acyl-carrier protein] <=> 3-Oxohexadecanoyl-[acp] + CO2 + Acyl-carrier protein (R04968, EC 2.3.1.179). Catalysed by 3-oxoacyl-[acyl-carrier-protein] synthase II: AHiyo4_03540, AHiyo4_29000.
3-Oxohexadecanoyl-[acp] <=> (3R)-3-Hydroxypalmitoyl-[acyl-carrier protein]. (3R)-3-Hydroxypalmitoyl-[acyl-carrier protein] + NADP+ <=> 3-Oxohexadecanoyl-[acp] + NADPH + H+ (R04543, EC 1.1.1.100). Catalysed by 3-oxoacyl-[acyl-carrier protein] reductase: AHiyo4_23470, AHiyo4_23880.
Hexadecanoic acid => Palmitoyl-CoA. ATP + Hexadecanoic acid + CoA <=> AMP + Palmitoyl-CoA + Diphosphate (R01280, EC 6.2.1.3). Catalysed by long-chain-fatty-acid---CoA ligase: AHiyo4_14090, AHiyo4_18650.
Acyl-[acyl-carrier protein] + Malonyl-[acyl-carrier protein] => 3-Oxoacyl-[acyl-carrier protein]. Acyl-[acyl-carrier protein] + Malonyl-[acyl-carrier protein] <=> 3-Oxoacyl-[acyl-carrier protein] + CO2 + Acyl-carrier protein (R02768, EC 2.3.1.179). Catalysed by 3-oxoacyl-[acyl-carrier-protein] synthase II: AHiyo4_03540, AHiyo4_29000.
3-Oxoacyl-[acyl-carrier protein] <=> (3R)-3-Hydroxyacyl-[acyl-carrier protein]. (3R)-3-Hydroxyacyl-[acyl-carrier protein] + NADP+ <=> 3-Oxoacyl-[acyl-carrier protein] + NADPH + H+ (R02767, EC 1.1.1.100). Catalysed by 3-oxoacyl-[acyl-carrier protein] reductase: AHiyo4_23470, AHiyo4_23880.
Hexadecanoyl-[acp] + Malonyl-[acyl-carrier protein] => 3-Oxostearoyl-[acp]. Hexadecanoyl-[acp] + Malonyl-[acyl-carrier protein] <=> 3-Oxostearoyl-[acp] + Acyl-carrier protein + CO2 (R07762, EC 2.3.1.179). Catalysed by 3-oxoacyl-[acyl-carrier-protein] synthase II: AHiyo4_03540, AHiyo4_29000.
3-Oxostearoyl-[acp] <=> (3R)-3-Hydroxyoctadecanoyl-[acyl-carrier protein]. 3-Oxostearoyl-[acp] + NADPH + H+ <=> (3R)-3-Hydroxyoctadecanoyl-[acyl-carrier protein] + NADP+ (R07763, EC 1.1.1.100). Catalysed by 3-oxoacyl-[acyl-carrier protein] reductase: AHiyo4_23470, AHiyo4_23880.
Long-chain fatty acid => Long-chain acyl-CoA. ATP + Long-chain fatty acid + CoA <=> AMP + Diphosphate + Long-chain acyl-CoA (R00390, EC 6.2.1.3). Catalysed by long-chain-fatty-acid---CoA ligase: AHiyo4_14090, AHiyo4_18650.

Other genes on the map
AHiyo4_14800: acetyl-/propionyl-coenzyme
AHiyo4_16340: acetyl-/propionyl-coenzyme
AHiyo4_28990: acyl carrier protein [K02078]

Modules complete in this genome
beta-Oxidation, acyl-CoA synthesis (M00086)
